1965570.0 (lanl/friendlyNets), a genome-scale metabolic model of Anaeromassilibacillus sp. An172: subsystems with one or two reactions
The model file names no subsystems; reactions are grouped by the subsystem or pathway that their identifiers have in BiGG, VMH, KEGG or MetaCyc, so a group may be only a fragment of its pathway.

1. L-lysine carboxy-lyase (cadaverine-forming), EC 4.1.1.18
   L-Lysine + H+ -> CO2 + Cadaverine  (cytosol)
   Genes: WP_087378789.1
2. 6-Amino-2-oxohexanoate cyclation
   2-Oxo-6-aminocaproate -> delta1-Piperideine-2-carboxylate + H2O + H+  (cytosol)
Subsystem: Lysine degradation

1. S-ribosylhomocysteine lyase, EC 4.4.1.21
   S-Ribosylhomocysteine -> Homocysteine + 4-5-dihydroxy-2-3-pentanedione  (cytosol)
   Genes: WP_087377209.1
Subsystem: S-adenosyl-L-methionine cycle I

1. UDP-glucose:NAD+ 6-oxidoreductase, EC 1.1.1.22
   2 NAD + UDP-glucose + H2O <-> 2 NADH + UDPglucuronate + 3 H+  (cytosol)
   Genes: WP_087379563.1
Subsystem: Pentose and glucuronate interconversions

1. diphosphate phosphohydrolase, EC 3.6.1.1
   H2O + PPi -> 2 Phosphate + H+  (cytosol)
   Genes: WP_087376895.1
Subsystem: (aminomethyl)phosphonate degradation

1. ATP:acetate phosphotransferase, EC 2.7.2.1, 2.7.2.15
   ATP + Acetate <-> Acetylphosphate + ADP  (cytosol)
   Genes: WP_087376297.1
Subsystem: Taurine and hypotaurine metabolism

1. acetaldehyde:NAD+ oxidoreductase (CoA-acetylating), EC 1.2.1.10
   Acetaldehyde + NAD + CoA <-> NADH + Acetyl-CoA + H+  (cytosol)
   Genes: WP_087377832.1 or WP_087377832.1
2. L-Phenylalanine:2-oxoglutarate aminotransferase, EC 2.6.1.1, 2.6.1.5, 2.6.1.57
   2-Oxoglutarate + L-Phenylalanine <-> L-Glutamate + Phenylpyruvate  (cytosol)
   Genes: WP_087378238.1 or WP_087377676.1 or WP_087377030.1 or WP_087377400.1
Subsystem: Phenylalanine metabolism

1. L-Aspartate-4-semialdehyde hydro-lyase (adding pyruvate and cyclizing), EC 4.2.1.52
   L-Aspartate4-semialdehyde + Pyruvate -> Dihydrodipicolinate + 2 H2O + H+  (cytosol)
   Genes: WP_087376477.1
Subsystem: L-lysine biosynthesis I

1. ATP:riboflavin 5'-phosphotransferase, EC 2.7.1.26
   Riboflavin + ATP -> FMN + ADP + H+  (cytosol)
   Genes: WP_087378605.1
2. ATP:FMN adenylyltransferase, EC 2.7.7.2
   ATP + FMN -> FAD + PPi  (cytosol)
   Genes: WP_087378605.1
Subsystem: Riboflavin metabolism

1. Sedoheptulose 1,7-bisphosphate D-glyceraldehyde-3-phosphate-lyase, EC 4.1.2.-, 4.1.2.13
   Sedoheptulose 1,7-bisphosphate <-> D-Erythrose4-phosphate + Glycerone-phosphate  (cytosol)
   Genes: WP_087379885.1
2. D-Fructose 6-phosphate:D-glyceraldehyde-3-phosphate glycolaldehyde transferase, EC 2.2.1.1
   D-fructose-6-phosphate + Glyceraldehyde3-phosphate <-> D-Xylulose5-phosphate + D-Erythrose4-phosphate  (cytosol)
   Genes: WP_087377743.1 or WP_087377745.1
Subsystem: Carbon fixation in photosynthetic organisms

1. (R,R)-tartrate hydro-lyase (oxaloacetate-forming), EC 4.2.1.32
   Tartrate -> H2O + Oxaloacetate  (cytosol)
   Genes: WP_087377250.1 or WP_087377115.1
2. 2-Phosphoglycolate phosphohydrolase, EC 3.1.3.18
   2-Phosphoglycolate + H2O -> Glycolate + Phosphate  (cytosol)
   Genes: WP_087376686.1 or WP_087376700.1
Subsystem: Glyoxylate and dicarboxylate metabolism

1. Farnesyl diphosphate:Isopentenyl diphosphate farnesyl cistransferase, EC 2.5.1.-
   Farnesyldiphosphate + Isopentenyldiphosphate -> trans,trans,cis-Geranylgeranyl diphosphate + PPi + H+  (cytosol)
   Genes: WP_087377380.1
Subsystem: rubber biosynthesis

1. rxn02527, EC 1.1.1.-
   Butanal + NADH + H+ <-> n-Butanol + NAD  (cytosol)
   Genes: WP_087375987.1 or WP_087376314.1
2. Acetoacetate:CoA ligase (AMP-forming), EC 6.2.1.16
   Acetoacetate + ATP + CoA -> Acetoacetyl-CoA + PPi + AMP + H+  (cytosol)
   Genes: WP_087376804.1
Subsystem: Butanoate metabolism

1. Phosphoenolpyruvate:glycerone phosphotransferase, EC 2.7.1.121
   Glycerone + Phosphoenolpyruvate <-> Pyruvate + Glycerone-phosphate  (cytosol)
   Genes: WP_087377916.1 or WP_087379392.1
Subsystem: glycerol degradation V

1. L-cysteinylglycine dipeptidase, EC 3.4.11.1, 3.4.11.2, 3.4.11.23
   H2O + Cys-Gly <-> Glycine + L-Cysteine  (cytosol)
   Genes: WP_087377503.1 or WP_087376569.1
Subsystem: Glutathione metabolism

1. S-adenosyl-L-methionine:uroporphyrinogen-III C-methyltransferase, EC 2.1.1.107
   UroporphyrinogenIII + S-Adenosyl-L-methionine <-> Precorrin 1 + S-Adenosyl-homocysteine + H+  (cytosol)
   Genes: WP_087378527.1 or WP_087378523.1
2. S-adenosyl-L-methionine:precorrin-1 C-methyltransferase, EC 2.1.1.107
   S-Adenosyl-L-methionine + Precorrin 1 <-> S-Adenosyl-homocysteine + Precorrin 2  (cytosol)
   Genes: WP_087378527.1 or WP_087378523.1
Subsystem: adenosylcobalamin biosynthesis II (aerobic)

1. alanine racemase, EC 5.1.1.1
   L-Alanine <-> D-Alanine  (cytosol)
   Genes: WP_087375829.1
2. D-AlanineD-Alanine ligase (ADP-forming), EC 6.3.2.4
   ATP + 2 D-Alanine -> ADP + Phosphate + H+ + Ala-Ala  (cytosol)
   Genes: WP_087379882.1
Subsystem: D-Alanine metabolism

1. geranylgeranyl-diphosphate:isopentenyl-diphosphate transtransferase, EC 2.5.1.81
   Geranylgeranyl diphosphate + Isopentenyldiphosphate -> pendp + PPi + H+  (cytosol)
   Genes: WP_087377932.1
Subsystem: ophiobolin F biosynthesis

1. 4-Carboxymuconolactone carboxy-lyase, EC 4.1.1.44
   4-Carboxymuconolactone + H+ -> 3-oxoadipate-enol-lactone + CO2  (cytosol)
   Genes: WP_087376118.1 or WP_087375988.1
Subsystem: Benzoate degradation

1. acyl-coenzyme A ligase, EC 6.2.1.3
   ATP + CoA + ocdca -> PPi + AMP + H+ + strcoa  (cytosol)
   Genes: WP_087376804.1
2. acyl-coenzyme A ligase, EC 6.2.1.3
   ATP + CoA + Myristic acid -> PPi + AMP + H+ + Myristoyl-CoA  (cytosol)
   Genes: WP_087376804.1
Subsystem: long-chain fatty acid activation

1. Glycerol:NAD+ oxidoreductase, EC 1.1.1.-, 1.1.1.1, 1.1.1.21
   Glycerol + NAD <-> NADH + H+ + D-Glyceraldehyde  (cytosol)
   Genes: WP_087377832.1
Subsystem: Glycerolipid metabolism

1. (R)-3-Hydroxytetradecanoly-[acyl-carrier-protein]:UDP-N-acetyl-glucosamine 3-O-(3-hydroxytetradecanoyl)transferase, EC 2.3.1.129
   UDP-N-acetylglucosamine + H+ + HMA -> UDP-3-O-(beta-hydroxymyristoyl)-N-acetylglucosamine + ACP  (cytosol)
   Genes: WP_087377564.1
Subsystem: Lipopolysaccharide biosynthesis

1. acyl-[acyl-carrier-protein] synthetase  (n-C10:0), EC 6.2.1.20
   Decanoate + ATP + ACP -> PPi + AMP + H+ + Decanoyl-ACP  (cytosol)
   Genes: WP_087377564.1
Subsystem: 9-decynoate biosynthesis

1. ATP:Sedoheptulose 7-phosphate 1-phosphotransferase, EC 2.7.1.11
   ATP + Sedoheptulose7-phosphate -> ADP + H+ + Sedoheptulose 1,7-bisphosphate  (cytosol)
   Genes: WP_087376240.1 or WP_087376475.1
Subsystem: sedoheptulose bisphosphate bypass

1. 7,8-dihydropteroate:L-glutamate ligase (ADP-forming), EC 6.3.2.12, 6.3.2.17
   Dihydropteroate + ATP + L-Glutamate -> Dihydrofolate + ADP + Phosphate + H+  (cytosol)
   Genes: WP_087377550.1 and WP_087377550.1
2. Tetrahydrofolate:L-glutamate gamma-ligase (ADP-forming), EC 6.3.2.17
   ATP + L-Glutamate + Tetrahydrofolate -> THF-L-glutamate + ADP + Phosphate + H+  (cytosol)
   Genes: WP_087377550.1
Subsystem: Folate biosynthesis

1. thiamin phosphate synthase, EC 2.5.1.3
   (2R,5Z)-4-methyl-5-[2-(phosphonatooxy)ethylidene]-2,5-dihydro-1,3-thiazole-2-carboxylate + 2 H+ + 4-Amino-2-methyl-5-diphosphomethylpyrimidine -> CO2 + PPi + Thiamine phosphate  (cytosol)
   Genes: WP_087378509.1
Subsystem: thiamine diphosphate biosynthesis I (E. coli)

1. ATP:[ThiS] adenylyltransferase, EC 2.7.7.73, 2.7.7.M15
   Adenylated-ThiS-Proteins + PPi -> ATP + C-terminal Gly-Gly residue  (cytosol)
   Genes: WP_087378781.1
2. thiazole synthase, EC 2.8.1.10
   C-terminal Gly-Gly residue + 2 H2O + H+ + (2R,5Z)-4-methyl-5-[2-(phosphonatooxy)ethylidene]-2,5-dihydro-1,3-thiazole-2-carboxylate -> Iminoglycine + C-terminal Gly-NH-CH(2)-C(O)SH residue + 1-deoxy-D-xylulose5-phosphate  (cytosol)
   Genes: WP_087378783.1
Subsystem: thiazole biosynthesis II (aerobic bacteria)

1. L-lysine:8-amino-7-oxononanoate aminotransferase, EC 2.6.1.105
   L-Lysine + 8-Amino-7-oxononanoate <-> Allysine + 7-8-Diaminononanoate  (cytosol)
   Genes: WP_087376010.1
Subsystem: biotin biosynthesis II

1. rxn42709_c0, EC 4.1.99.19
   NADPH + S-Adenosyl-L-methionine + L-Tyrosine <-> p-Cresol + NADP + L-Methionine + 5'-Deoxyadenosine + Iminoglycine  (cytosol)
   Genes: WP_087378785.1
Subsystem: thiazole biosynthesis I (facultative anaerobic bacteria)

1. rxn43581_c0, EC 1.17.7.3
   Oxidized-flavodoxins + H2O + 1-Hydroxy-2-methyl-2-butenyl 4-diphosphate <-> Reduced-flavodoxins + 2 H+ + 2-C-methyl-D-erythritol2-4-cyclodiphosphate  (cytosol)
   Genes: WP_087377388.1
Subsystem: methylerythritol phosphate pathway I

1. UDP-2-acetamido-2,6-dideoxy-beta-L-talose 2-epimerase, EC 5.1.3.28
   UDP-2-acetamido-2,6-dideoxy-beta-L-talose <-> UDP-2-acetamido-2,6-dideoxy-L-galactose(2-)  (cytosol)
   Genes: WP_087379557.1
Subsystem: UDP-N-acetyl-beta-L-fucosamine biosynthesis

1. maltodextrin phosphorylase, EC 2.4.1.1
   Phosphate + Maltotetraose -> Glucose-1-phosphate + Amylotriose  (cytosol)
   Genes: WP_087378044.1 or WP_242968151.1
Subsystem: glycogen degradation I

1. rxn02989
   2-Amino-3-carboxymuconate semialdehyde -> H2O + Quinolinate  (cytosol)
Subsystem: Tryptophan metabolism

1. RXN-8243
   H2O2 + 2-Oxo-6-aminocaproate -> 5-Aminopentanoate + H2O + CO2  (cytosol)
Subsystem: L-lysine degradation VII

1. UDP-N-acetyl-D-mannosamine:N-acetyl-beta-D-glucosaminyldiphosphoundecaprenol beta-1,4-N-acetylmannosaminyltransferase, EC 2.4.1.187
   UDP-N-acetyl-D-mannosamine + Undecaprenyl diphospho N-acetyl-glucosamine -> N-Acetyl-beta-D-mannosaminyl-1,4-N-acetyl-D- glucosaminyldiphosphoundecaprenol + UDP  (cytosol)
Subsystem: poly(ribitol phosphate) wall teichoic acid biosynthesis I (B. subtilis)

1. UDP-N-acetyl-D-glucosamine:undecaprenyl-phosphate N-acetyl-D-glucosamine phosphotransferase, EC 2.7.8.33
   UDP-N-acetylglucosamine + Undecaprenylphosphate -> UMP + Undecaprenyl diphospho N-acetyl-glucosamine  (cytosol)
Subsystem: enterobacterial common antigen biosynthesis

1. UDPglucose:D-glucose-6-phosphate 1-alpha-D-glucosyltransferase, EC 2.4.1.15
   UDP + Trehalose 6-phosphate -> UDP-glucose + D-glucose-6-phosphate  (cytosol)
Subsystem: trehalose biosynthesis I

1. pyridoxal 5'-phosphate synthase (glutamine hydrolyzing), EC 4.3.3.6
   L-Glutamine + ribose-5-phosphate + Glyceraldehyde3-phosphate -> 3 H2O + Phosphate + Pyridoxal phosphate + L-Glutamate + H+  (cytosol)
Subsystem: pyridoxal 5'-phosphate biosynthesis II

1. rxn47267_c0, EC 6.3.2.aa
   ATP + L-Glutamate + UDP-N-acetylmuramoyl-L-alanine -> UDP-N-acetyl-alpha-D-muramoyl-L-alanyl-L-glutamate + ADP + Phosphate + H+  (cytosol)
2. rxn41387_c0, EC 5.1.1.e
   H2O + ATP + UDP-N-acetyl-alpha-D-muramoyl-L-alanyl-L-glutamate -> PPi + AMP + 2 H+ + UDP-N-acetylmuramoyl-L-alanyl-D-glutamate  (cytosol)
Subsystem: UDP-N-acetylmuramoyl-pentapeptide biosynthesis III (meso-diaminopimelate containing)

1. rxn47875_c0
   L-Cysteine -> H+ + H2S + Dehydroalanine  (cytosol)
Subsystem: L-cysteine degradation II

1. S-sulfanylglutathione:oxygen oxidoreductase
   S-Sulfanylglutathione + O2 -> (2S)-2-azaniumyl-5-{[(2R)-1-[(carboxylatomethyl)amino]-1-oxo-3-(sulfinatosulfanyl)propan-2-yl]amino}-5-oxopentanoate + H+  (cytosol)
2. rxn41401_c0
   H2O + (2S)-2-azaniumyl-5-{[(2R)-1-[(carboxylatomethyl)amino]-1-oxo-3-(sulfinatosulfanyl)propan-2-yl]amino}-5-oxopentanoate -> GSH + Sulfite  (cytosol)
Subsystem: sulfide oxidation III (persulfide dioxygenase)

1. R08677, EC 1.13.11.18
   GSH + S -> S-Sulfanylglutathione  (cytosol)
Subsystem: sulfur oxidation II (Fe+3-dependent)

1. coupling factors (F0, F1 and CF1), EC 3.6.3.14, 7.1.2.2
   ADP [cytosol] + Phosphate [cytosol] + 4 H+ [extracellular space] -> H2O [cytosol] + ATP [cytosol] + 3 H+ [cytosol]
Subsystem: ATP biosynthesis